Tryptophan metabolism - Neomoorella thermoacetica DSM 521
KEGG pathway mtho00380
Organism: Neomoorella thermoacetica DSM 521 (Prokaryotes > Bacteria > Clostridia > Neomoorella)
The steps and any description are KEGG's general ones. This genome's genes are matched to them by orthology.
Class: Metabolism > Amino acid metabolism

## Reactions
- L-Formylkynurenine => L-Kynurenine. L-Formylkynurenine + H2O <=> Formate + L-Kynurenine (R01959, EC 3.5.1.9). Catalysed by arylformamidase: kynB (MOTHE_c23720).
- Formylanthranilate => Anthranilate. Formylanthranilate + H2O <=> Formate + Anthranilate (R00988, EC 3.5.1.9). Catalysed by arylformamidase: kynB.
- 2-Oxoadipate => Glutaryl-CoA. 2-Oxoadipate + CoA + NAD+ <=> Glutaryl-CoA + CO2 + NADH + H+ (R01933, EC 1.2.1.-). Catalysed by dihydrolipoyl dehydrogenase: lpd (MOTHE_c17770).
- Acetoacetyl-CoA => Acetyl-CoA. 2 Acetyl-CoA <=> CoA + Acetoacetyl-CoA (R00238, EC 2.3.1.9). Catalysed by acetyl-CoA C-acetyltransferase: thlA (MOTHE_c12410).
- 5-Hydroxy-N-formylkynurenine => 5-Hydroxykynurenine. 5-Hydroxy-N-formylkynurenine + H2O <=> 5-Hydroxykynurenine + Formate (R04911, EC 3.5.1.9). Catalysed by arylformamidase: kynB.
